AGORA2 Escherichia coli NE098: ROS detoxification
Organism: Escherichia coli NE098
3 reactions and 12 genes.

reaction | equation | compartment | EC | gene rule | PMID
Superoxide Dismutase | 2 H+ + 2 superoxide -> Hydrogen peroxide + O2 | cytosol | 1.15.1.1 | BC02_RS25535 or (WP_000007283.1 or BC02_RS12635) or (BC02_RS12585 or BC02_RS06735) or WP_001297064.1 or WP_001296937.1 | -
hydrogen peroxide reductase (thioredoxin) | Hydrogen peroxide + Reduced thioredoxin -> 2 H2O + Oxidized thioredoxin | cytosol | 1.11.1.7 | BC02_RS24855 | -
Hydrogen-Peroxide:Hydrogen-Peroxide Oxidoreductase Ec:1.11.1.6 | 2 Hydrogen peroxide -> 2 H2O + O2 | cytosol | 1.11.1.6 | (BC02_RS25755 or WP_000488340.1 or BC02_RS02170 or BC02_RS13030) or (BC02_RS13030 or BC02_RS02170 or BC02_RS25755 or WP_000488340.1) | -

Genes: BC02_RS25535, WP_000007283.1, BC02_RS12635, BC02_RS12585, BC02_RS06735, WP_001297064.1, WP_001296937.1, BC02_RS24855, BC02_RS25755, WP_000488340.1, BC02_RS02170, BC02_RS13030